One subsystem of Lachnobacterium_bovis_NK4B19_[LacbovNK4B19_FD]-draft (thh32/MiMiC2), a genome-scale metabolic model of Lachnobacterium bovis NK4B19: 5 reactions and 4 genes.

- H+ + Pyruvate + TPP => CO2 + 2-Hydroxyethyl-ThPP in the cytosol. pyruvate:thiamin diphosphate acetaldehydetransferase (decarboxylating) (EC 4.1.1.1), encoded by scaffold00001_80151_78436 or scaffold00048_9302_11002. KEGG R00014; MetaNetX MNXR102428.
- TPP + Acetaldehyde <=> 2-Hydroxyethyl-ThPP in the cytosol. rxn00544 (EC 4.1.1.1), encoded by scaffold00001_80151_78436 or scaffold00048_9302_11002. KEGG R00755; MetaNetX MNXR102421.
- H+ + Pyruvate => CO2 + Acetaldehyde in the cytosol. pyruvate carboxy-lyase (acetaldehyde-forming) (EC 4.1.1.1), encoded by scaffold00001_80151_78436 or scaffold00048_9302_11002. KEGG R00224; MetaNetX MNXR103379.
- H+ + NADH + Propanal <=> NAD + Optal in the cytosol. Propane-1,3-diol:NAD+ 1-oxidoreductase (EC 1.1.1.202), encoded by scaffold00011_57264_56065 or scaffold00056_5789_4749. KEGG R02377; MetaNetX MNXR95727.
- H+ + 4MOP => CO2 + 3-Methylbutanal in the cytosol. 4-Methyl-2-oxopentanoate decarboxylase (EC 4.1.1.1), encoded by scaffold00001_80151_78436 or scaffold00048_9302_11002. MetaNetX MNXR95033.

Subsystem: pyruvate fermentation to ethanol II